Pathway: Carbapenem biosynthesis - Cronobacter sakazakii ATCC BAA-894
KEGG pathway esa00332
Organism: Cronobacter sakazakii ATCC BAA-894 (Prokaryotes > Bacteria > Enterobacteria > Cronobacter)
Derived from the reference map by orthology, which does not show that the pathway is active here.
Class: Metabolism > Biosynthesis of other secondary metabolites

[Reactions]
  L-Glutamate => L-Glutamyl 5-phosphate. ATP + L-Glutamate <=> ADP + L-Glutamyl 5-phosphate (R00239, EC 2.7.2.11). Catalysed by glutamate 5-kinase: ESA_03110.
  L-Glutamyl 5-phosphate => L-Glutamate 5-semialdehyde. L-Glutamate 5-semialdehyde + Orthophosphate + NADP+ <=> L-Glutamyl 5-phosphate + NADPH + H+ (R03313, EC 1.2.1.41). Catalysed by glutamate-5-semialdehyde dehydrogenase: ESA_03109.
